Cardiolipin Biosynthesis CL(a-13:0/a-15:0/a-17:0/a-15:0) (SMP0044023, PW044927)

Organism: Homo sapiens
Category: Disease

Description
Cardiolipin (CL) is an important component of the inner mitochondrial membrane where it constitutes about 20% of the total lipid composition. It is essential for the optimal function of numerous enzymes that are involved in mitochondrial energy metabolism. (Wikipedia) Cardiolipin biosynthesis occurs mainly in the mitochondria, but there also exists an alternative synthesis route for CDP-diacylglycerol that takes place in the endoplasmic reticulum. This second route may supplement this pathway. All membrane-localized enzymes are coloured dark green in the image. First, dihydroxyacetone phosphate (or glycerone phosphate) from glycolysis is used by the cytosolic enzyme glycerol-3-phosphate dehydrogenase [NAD(+)] to synthesize sn-glycerol 3-phosphate. Second, the mitochondrial outer membrane enzyme glycerol-3-phosphate acyltransferase esterifies an acyl-group to the sn-1 position of sn-glycerol 3-phosphate to form 1-acyl-sn-glycerol 3-phosphate (lysophosphatidic acid or LPA). Third, the enzyme 1-acyl-sn-glycerol-3-phosphate acyltransferase converts LPA into phosphatidic acid (PA or 1,2-diacyl-sn-glycerol 3-phosphate) by esterifying an acyl-group to the sn-2 position of the glycerol backbone. PA is then transferred to the inner mitochondrial membrane to continue cardiolipin synthesis. Fourth, magnesium-dependent phosphatidate cytidylyltransferase catalyzes the conversion of PA into CDP-diacylglycerol. Fifth, CDP-diacylglycerol--glycerol-3-phosphate 3-phosphatidyltransferase synthesizes phosphatidylglycerophosphate (PGP). Sixth, phosphatidylglycerophosphatase and protein-tyrosine phosphatase dephosphorylates PGP to form phosphatidylglycerol (PG). Last, cardiolipin synthase catalyzes the synthesis of cardiolipin by transferring a phosphatidyl group from a second CDP-diacylglycerol to PG. It requires a divalent metal cation cofactor. Newly synthesized cardiolipins undergo remodeling, a process carried out by the enzyme tafazzin. A mutated tafazzin gene disrupts this post-synthetic remodeling and causes Barth syndrome (BTHS), an X-linked human disease (PMID: 16973164). BTHS patients seem to lack acyl specificity and consequently, many potential cardiolipin species can exist (PMID: 16226238).

Proteins
Phosphatidate cytidylyltransferase 2 (CDS2, O95674); Cardiolipin synthase (CRLS1, Q9UJA2); CDP-diacylglycerol--glycerol-3-phosphate 3-phosphatidyltransferase, mitochondrial (PGS1, Q32NB8); Glycerol-3-phosphate acyltransferase 1, mitochondrial (GPAM, Q9HCL2); Glycerol-3-phosphate dehydrogenase [NAD(+)], cytoplasmic (GPD1, P21695); Phosphatidylglycerophosphatase and protein-tyrosine phosphatase 1 (PTPMT1, Q8WUK0); 1-acyl-sn-glycerol-3-phosphate acyltransferase epsilon (AGPAT5, Q9NUQ2)

Metabolites
Anteisopentadecanoyl-CoA; Anteisotridecanoyl-CoA; CDP-DG(a-13:0/a-15:0); CDP-DG(a-17:0/a-15:0); CL(a-13:0/a-15:0/a-17:0/a-15:0); Coenzyme A; Cytidine monophosphate; Cytidine triphosphate; Dihydroxyacetone phosphate; Glycerol 3-phosphate; Hydrogen Ion; LPA(a-13:0/0:0); NAD; NADH; PA(a-13:0/a-15:0); PG(a-13:0/a-15:0); PGP(a-13:0/a-15:0); Phosphate; Pyrophosphate; Water

Reactions
1. NADH + Dihydroxyacetone phosphate + Hydrogen Ion => NAD + Glycerol 3-phosphate; catalysed by Glycerol-3-phosphate dehydrogenase [NAD(+)], cytoplasmic (GPD1)
2. Anteisotridecanoyl-CoA + Glycerol 3-phosphate => Coenzyme A + LPA(a-13:0/0:0); catalysed by Glycerol-3-phosphate acyltransferase 1, mitochondrial (GPAM)
3. Anteisopentadecanoyl-CoA + LPA(a-13:0/0:0) => Coenzyme A + PA(a-13:0/a-15:0); catalysed by 1-acyl-sn-glycerol-3-phosphate acyltransferase epsilon (AGPAT5)
4. Cytidine triphosphate + PA(a-13:0/a-15:0) => CDP-DG(a-13:0/a-15:0) + Pyrophosphate; catalysed by Phosphatidate cytidylyltransferase 2 (CDS2); EC 2.7.7.41
5. CDP-DG(a-13:0/a-15:0) + Glycerol 3-phosphate => Cytidine monophosphate + PGP(a-13:0/a-15:0); catalysed by CDP-diacylglycerol--glycerol-3-phosphate 3-phosphatidyltransferase, mitochondrial (PGS1); EC 2.7.8.5
6. Water + PGP(a-13:0/a-15:0) => PG(a-13:0/a-15:0) + Phosphate; catalysed by Phosphatidylglycerophosphatase and protein-tyrosine phosphatase 1 (PTPMT1)
7. PG(a-13:0/a-15:0) + CDP-DG(a-17:0/a-15:0) => Cytidine monophosphate + CL(a-13:0/a-15:0/a-17:0/a-15:0); catalysed by Cardiolipin synthase (CRLS1)

Linked pathways
Glycolysis via Dihydroxyacetone phosphate

References
PMID 16678169, PMID 21173190, PMID 22409430, PMID 18238778, PMID 16460752, PMID 24549054, PMID 7772607, PMID 14702039, PMID 17974005